A KEGG organism pathway
Organism: Pseudomonas sp. W03 (Prokaryotes > Bacteria > other Gammaproteobacteria > Pseudomonas)
Derived from the reference map by orthology, which does not show that the pathway is active here.

[Genes]
- rpoB (SD196_02995): (GenBank) DNA-directed RNA polymerase subunit beta [K03043; EC 2.7.7.6]
- rpoC (SD196_03000): (GenBank) DNA-directed RNA polymerase subunit beta' [K03046; EC 2.7.7.6]
- rpoA (SD196_03155): (GenBank) DNA-directed RNA polymerase subunit alpha [K03040; EC 2.7.7.6]
- rpoZ (SD196_26515): (GenBank) DNA-directed RNA polymerase subunit omega [K03060; EC 2.7.7.6]

The pathway described above: RNA polymerase - Pseudomonas sp. W03
KEGG pathway pswo03020
Class: Genetic Information Processing > Transcription
